L-lysine fermentation to acetate and butanoate in an organism or community that the file does not name
Subsystem of Leptolyngbya_sp.O-77 (paromita98/RECONSTRUCTION-OF-GENOME-SCALE-METABOLIC-MODEL), a genome-scale metabolic model of an organism or community that the file does not name. It holds 3 reactions and 3 genes.

- Phosphate + Acetyl-CoA <-> CoA + Acetylphosphate in the cytosol. acetyl-CoA:phosphate acetyltransferase (EC 2.3.1.8), encoded by NZ_AP017367_1_3553187_3551196. KEGG R00230; MetaNetX MNXR103319.
- ATP + Acetate <-> ADP + Acetylphosphate in the cytosol. ATP:acetate phosphotransferase (EC 2.7.2.1), encoded by NZ_AP017367_1_369981_371189. KEGG R00315; MetaNetX MNXR95269.
- L-Lysine <-> L-beta-Lysine in the cytosol. L-Lysine 2,3-aminomutase (EC 5.4.3.2), encoded by NZ_AP017367_1_1378206_1377097. KEGG R00461; MetaNetX MNXR101254.

Genes: NZ_AP017367_1_3553187_3551196, NZ_AP017367_1_369981_371189, NZ_AP017367_1_1378206_1377097